Exchange and demand reactions in an organism or community that the file does not name
Subsystem of iBWG_1329 (pascalaldo/bigg_models_data), a genome-scale metabolic model of an organism or community that the file does not name. It holds 343 reactions.

Boundary reactions, cytosol, leaves the system: p-Cresol; 5'-deoxyribose; Aminoacetaldehyde; S-Adenosyl-4-methylthio-2-oxobutanoate; (2R,4S)-2-methyl-2,3,3,4-tetrahydroxytetrahydrofuran; Oxamate.
Boundary reactions, extracellular space, leaves the system: (R)-Propane-1,2-diol; (S)-Propane-1,2-diol; 1,4-alpha-D-glucan; 1,5-Diaminopentane; 2',3'-Cyclic AMP; 2',3'-Cyclic CMP; 2',3'-Cyclic GMP; 2',3'-Cyclic UMP; 2,3-diaminopropionate; meso-2,6-Diaminoheptanedioate; 2-Dehydro-3-deoxy-D-gluconate; 3,4-Dihydroxyphenylacetaldehyde; 3'-AMP; 3'-cmp; 3'-GMP; 3-hydroxycinnamic acid; 3-Hydroxypropanoate; 3-(3-hydroxy-phenyl)propionate; 3'-UMP; 4-Aminobutanoate; 4-Hydroxyphenylacetaldehyde; 5-Dehydro-D-gluconate; 5-Methylthio-D-ribose; L-alanine-D-glutamate; L-alanine-D-glutamate-meso-2,6-diaminoheptanedioate; L-alanine-D-glutamate-meso-2,6-diaminoheptanedioate-D-alanine; L-alanine-L-glutamate; Acetate; Acetoacetate; Acetaldehyde; N-Acetyl-D-galactosamine; N-Acetyl-D-galactosamine 1-phosphate; N-Acetyl-D-glucosamine; N-Acetyl-D-glucosamine 1-phosphate; N-Acetyl-D-mannosamine; N-Acetylmuramate; N-Acetylneuraminate; 4-Amino-4-deoxy-L-arabinose modified core oligosaccharide lipid A; O-Acetyl-L-serine; Adenine; Adenosine; Adenosylcobalamin; silver; Agmatine; 2-Oxoglutarate; beta-Alanine; D-Alanine; L-Alanine; D-Alanyl-D-alanine; D-Allose; Allantoin; AMP; N-Acetyl-D-glucosamine(anhydrous)N-Acetylmuramic acid; L-Arabinose; Arbutin; aerobactin minus Fe3; Aerobactin; L-Arginine; L-Ascorbate; L-Asparagine; arsenite; L-Aspartate; Biotin; Butyrate (n-C4:0); butanesulfonate; Cobinamide; Cadmium; Cys-Gly; Choline; N,N'-diacetylchitobiose; Citrate; Chloramphenicol; CMP; core oligosaccharide lipid A; core oligosaccharide lipid A diphosphate; coprogen; coprogen unloaded (no Fe(III)); L-Carnitine; D-Carnitine; Cytosine; Cu+; Hydrogen cyanide; Cyanate; D-Cysteine; L-Cysteine; Cytidine; Deoxyadenosine; dAMP; Decanoate (n-C10:0); dCMP; Deoxycytidine; Dodecanoate (n-C12:0); dGMP; Deoxyguanosine; Dihydroxyacetone; dIMP; Deoxyinosine; Dimethyl sulfide; Dimethyl sulfoxide; Dopamine; doxorubicin; dTMP; dUMP; Deoxyuridine; (enterobacterial common antigen)x4 core oligosaccharide lipid A; phosphoethanolamine KDO(2)-lipid (A); Enterochelin; Ethanolamine; ethanesulfonate; Ethanol; D-Fructose 6-phosphate; Formaldehyde; Fe(III)dicitrate; ferric 2,3-dihydroxybenzoylserine; Fe(III)hydroxamate; Fe(III)hydoxamate, unloaded; Ferrichrome; Ferrichrome minus Fe(III); Fe-enterobactin; ferroxamine; ferroxamine minus Fe(3); Formate; D-Fructose; fructoselysine; D-Fructuronate; L-Fucose; Fumarate; fusidic acid; D-Glucose 1-phosphate; sn-Glycero-3-phosphocholine; sn-Glycero-3-phosphoethanolamine; Glycerophosphoglycerol; sn-Glycero-3-phospho-1-inositol; Glycerophosphoserine; D-Glucose 6-phosphate; D-Galactose; beta D-Galactose; alpha-D-Galactose 1-phosphate; D-Galactarate; D-Galactonate; L-Galactonate; Galactitol; D-Galacturonate; D-Glucosamine; D-Glucosamine 6-phosphate; gamma-butyrobetaine; GDP; D-Gluconate; D-Glucarate; D-Glucuronate.
Boundary reactions, extracellular space, leaves the system: D-Glucuronate 1-phosphate; L-Glutamine; L-Glutamate; Glycine; D-Glyceraldehyde; Glycine betaine; Glycerol; (R)-Glycerate; Glycerol 2-phosphate; Glycerol 3-phosphate; Glycolate; GMP; Guanosine; Oxidized glutathione; Reduced glutathione; GTP; Guanine; H2; Hydrogen peroxide; Hydrogen sulfide; hepta-acylated core oligosaccharide lipid A (E. coli); hepta-acylated KDO(2)-lipid (A); Hexadecanoate (n-C16:0); Hexadecenoate (n-C16:1); Hg2+; L-Histidine; L-Homoserine; Hexanoate (n-C6:0); Hypoxanthine; L-Idonate; L-Isoleucine; IMP; Indole; myo-Inositol; Inosine; Isethionic acid; KDO(2)-lipid IV(A); D-Lactate; L-Lactate; Lactose; L-Leucine; KDO(2)-lipid (A); cold adapted KDO(2)-lipid (A); Lipoate; L-Lysine; L-Lyxose; D-Malate; L-Malate; Maltose; Maltohexaose; Maltopentaose; Maltotriose; Maltotetraose; D-Mannose; D-Mannose 6-phosphate; 2(alpha-D-Mannosyl)-D-glycerate; Melibiose; Methanol; D-Methionine; L-Methionine; L-methionine-R-sulfoxide; L-Methionine Sulfoxide; minocycline; myo-Inositol hexakisphosphate; S-Methyl-L-methionine; D-Mannitol; methanesulfonate; Nitrous oxide; Nicotinate; NMN; Nitric oxide; Nitrite; Nitrate; novobiocin; (O16 antigen)x4 core oligosaccharide lipid A; Superoxide anion; octadecanoate (n-C18:0); octadecenoate (n-C18:1); octanoate (n-C8:0); Ornithine; Orotate; Phenylacetaldehyde; Phenethylamine; L-Phenylalanine; Protoheme; (R)-Pantothenate; Propionate (n-C3:0); Propanal; Phenylpropanoate; Phosphonate; L-Proline; L-Prolinylglycine; psicoselysine; O-Phospho-L-serine; Putrescine; Pyridoxamine; Pyridoxal; Pyridoxine; Pyruvate; Quinate; alpha-D-Ribose 5-phosphate; rifampin; D-Ribose; L-Rhamnose; D-Sorbitol; D-Serine; L-Serine; Shikimate; sulfur dioxide; Sulfite; Spermidine; Succinate; Sucrose; sulfoacetate; D-tartrate; L-tartrate; Taurine; Thiocyanate; Thiamin; L-Threonine; L-Threonine O-3-phosphate; Thymine; Thymidine; trimethylamine; Trimethylamine N-oxide; Trehalose; L-Tryptophan; Thiosulfate; tetradecanoate (n-C14:0); tetradecenoate (n-C14:1); tetracycline; Tyramine; L-Tyrosine; Phosphotyrosine; UDP-N-acetyl-D-glucosamine; UDP-N-acetyl-D-galactosamine; UDPglucose; UDPgalactose; UDP-D-glucuronate; UMP; Uracil; Urea; Uridine; L-Valine; Xanthine; Xanthosine 5'-phosphate; Xanthosine; D-Xylose; L-Xylulose; 3 Hydroxyphenylacetic acid.
Boundary reactions, extracellular space, leaves the system: O6 antigen x4 core oligosaccharide lipid A; 4 Hydroxyphenylacetic acid; 3 Nitrotyramine; 6 Aminopenicillanic acid; Penicillin G; Phenylacetic acid; Salicin; D Galactosamine; Raffinose; D-Arabinose; 4-Hydroxyphenylacetate.
Boundary reactions, extracellular space, both ways: Calcium; Cob(I)alamin; Chloride; CO2; Co2+; Cu2+; Fe2+; Fe3+; D-Glucose; H+; H2O; potassium; magnesium; Mn2+; Molybdate; Sodium; Ammonium; nickel; O2; Phosphate; Selenate; selenite; Sulfate; tungstate; Zinc.
Boundary reactions, periplasm, leaves the system: 2 3 2'3' Tetrakis beta hydroxymyristoyl D glucosaminyl 1 6 beta D glucosamine 1 4' bisphosphate.